L-threonine biosynthesis in Turicimonas muris
Subsystem of YL45 (AGStecher/OMM12-Resource), a genome-scale metabolic model of Turicimonas muris. It holds 3 reactions and 2 genes.

1. ATP:L-homoserine O-phosphotransferase, EC 2.7.1.39
   ATP + L-Homoserine -> H+ + ADP + O-Phospho-L-homoserine  (cytosol)
   Genes: QQQ96976_1

2. O-phospho-L-homoserine phosphate-lyase (adding water;L-threonine-forming), EC 4.2.3.1
   H2O + O-Phospho-L-homoserine <-> Phosphate + L-Threonine  (cytosol)
   Genes: QQQ97389_1

3. O-Phospho-4-hydroxy-L-threonine phospho-lyase (adding water), EC 4.2.3.1
   H2O + 4-(Phosphonooxy)-threonine <-> Phosphate + 4-Hydroxy-L-threonine  (cytosol)
   Genes: QQQ97389_1

Genes: QQQ97389_1, QQQ96976_1